# 2-Oxocarboxylic acid metabolism - Vibrio metoecus
KEGG pathway vmt01210
Organism: Vibrio metoecus (Prokaryotes > Bacteria > other Gammaproteobacteria > Vibrio)
Genes are placed on KEGG's reference pathway by orthology. The organism may not use every step.
Class: Pathway map

2-Oxocarboxylic acids, also called 2-oxo acids and alpha-keto acids, are the most elementary set of metabolites that includes pyruvate (2-oxopropanoate), 2-oxobutanoate, oxaloacetate (2-oxosuccinate) and 2-oxoglutarate. This diagram illustrates the architecture of chain extension and modification reaction modules for 2-oxocarboxylic acids. The chain extension module RM001 is a tricarboxylic pathway where acetyl-CoA derived carbon is used to extend the chain length by one. The chain modification modules RM002 (including RM032) and RM033, together with a reductive amination step (RC00006 or RC00036), generate basic and branched-chain amino acids, respectively. The modification module RM030 is used in the biosynthesis of glucosinolates, a class of plant secondary metabolites, for conversion to oxime followed by addition of thio-glucose moiety. Furthermore, the chain extension from 2-oxoadipate to 2-oxosuberate is followed by coenzyme B biosynthesis in methonogenic archaea.

## Valine/isoleucine biosynthesis, pyruvate => valine / 2-oxobutanoate => isoleucine (module M00019, complete in this genome)
1) Pyruvate => (S)-2-Acetolactate. (S)-2-Acetolactate + CO2 <=> 2 Pyruvate (R00226, EC 2.2.1.6). Catalysed by acetolactate synthase I/II/III large subunit: ilvG (QYQ96_00100), QYQ96_02075; acetolactate synthase I/III small subunit: ilvN (QYQ96_02080); acetolactate synthase II small subunit: ilvM (QYQ96_00095).
2) (S)-2-Acetolactate <=> 3-Hydroxy-3-methyl-2-oxobutanoic acid (R05071, EC 1.1.1.86). Catalysed by ketol-acid reductoisomerase: ilvC (QYQ96_12975).
3) 3-Hydroxy-3-methyl-2-oxobutanoic acid => (R)-2,3-Dihydroxy-3-methylbutanoate. (R)-2,3-Dihydroxy-3-methylbutanoate + NADP+ <=> 3-Hydroxy-3-methyl-2-oxobutanoic acid + NADPH + H+ (R04440, EC 1.1.1.86). Catalysed by ketol-acid reductoisomerase: ilvC.
- Alternative to steps 2-3: (S)-2-Acetolactate => (R)-2,3-Dihydroxy-3-methylbutanoate. (R)-2,3-Dihydroxy-3-methylbutanoate + NADP+ <=> (S)-2-Acetolactate + NADPH + H+ (R04439, EC 1.1.1.86). Catalysed by ketol-acid reductoisomerase: ilvC.
4) (R)-2,3-Dihydroxy-3-methylbutanoate => 3-Methyl-2-oxobutanoic acid. (R)-2,3-Dihydroxy-3-methylbutanoate <=> 3-Methyl-2-oxobutanoic acid + H2O (R04441, EC 4.2.1.9). Catalysed by dihydroxy-acid dehydratase: ilvD (QYQ96_00085).
5) 3-Methyl-2-oxobutanoic acid <=> L-Valine. L-Valine + 2-Oxoglutarate <=> 3-Methyl-2-oxobutanoic acid + L-Glutamate (R01214, EC 2.6.1.42). Catalysed by branched-chain amino acid aminotransferase: ilvE (QYQ96_00090).
6) New starting compound: 2-Oxobutanoate => (S)-2-Aceto-2-hydroxybutanoate. Pyruvate + 2-Oxobutanoate <=> (S)-2-Aceto-2-hydroxybutanoate + CO2 (R08648, EC 2.2.1.6). Catalysed by acetolactate synthase I/II/III large subunit: ilvG, QYQ96_02075; acetolactate synthase I/III small subunit: ilvN; acetolactate synthase II small subunit: ilvM.
7) (S)-2-Aceto-2-hydroxybutanoate <=> (R)-3-Hydroxy-3-methyl-2-oxopentanoate (R05069, EC 1.1.1.86). Catalysed by ketol-acid reductoisomerase: ilvC.
8) (R)-3-Hydroxy-3-methyl-2-oxopentanoate => (R)-2,3-Dihydroxy-3-methylpentanoate. (R)-2,3-Dihydroxy-3-methylpentanoate + NADP+ <=> (R)-3-Hydroxy-3-methyl-2-oxopentanoate + NADPH + H+ (R05068, EC 1.1.1.86). Catalysed by ketol-acid reductoisomerase: ilvC.
9) (R)-2,3-Dihydroxy-3-methylpentanoate => (S)-3-Methyl-2-oxopentanoic acid. (R)-2,3-Dihydroxy-3-methylpentanoate <=> (S)-3-Methyl-2-oxopentanoic acid + H2O (R05070, EC 4.2.1.9). Catalysed by dihydroxy-acid dehydratase: ilvD.
10) (S)-3-Methyl-2-oxopentanoic acid <=> L-Isoleucine. L-Isoleucine + 2-Oxoglutarate <=> (S)-3-Methyl-2-oxopentanoic acid + L-Glutamate (R02199, EC 2.6.1.42). Catalysed by branched-chain amino acid aminotransferase: ilvE.

## Citrate cycle, first carbon oxidation, oxaloacetate => 2-oxoglutarate (module M00010, complete in this genome)
1) Oxaloacetate + Acetyl-CoA => Citrate. Citrate + CoA <=> Acetyl-CoA + H2O + Oxaloacetate (R00351, EC 2.3.3.1, 2.3.3.5). Catalysed by citrate synthase: QYQ96_03975; 2-methylcitrate synthase: prpC (QYQ96_07230).
2) Citrate => Isocitrate. Citrate <=> cis-Aconitate + H2O (R01325, EC 4.2.1.3). Catalysed by aconitate hydratase 2 / 2-methylisocitrate dehydratase: acnB (QYQ96_10845). Then: Isocitrate <=> cis-Aconitate + H2O (R01900, EC 4.2.1.3). Catalysed by aconitate hydratase 2 / 2-methylisocitrate dehydratase: acnB. Alternatively: Citrate <=> Isocitrate (R01324, EC 4.2.1.3). Catalysed by aconitate hydratase 2 / 2-methylisocitrate dehydratase: acnB.
3) Isocitrate => 2-Oxoglutarate. Isocitrate + NADP+ <=> Oxalosuccinate + NADPH + H+ (R01899, EC 1.1.1.42). Catalysed by isocitrate dehydrogenase: QYQ96_08200. Then: Oxalosuccinate <=> 2-Oxoglutarate + CO2 (R00268, EC 1.1.1.42). Catalysed by isocitrate dehydrogenase: QYQ96_08200. Alternatively: Isocitrate + NADP+ <=> 2-Oxoglutarate + CO2 + NADPH + H+ (R00267, EC 1.1.1.42). Catalysed by isocitrate dehydrogenase: QYQ96_08200.

## Ornithine biosynthesis, glutamate => ornithine (module M00028, complete in this genome)
1) L-Glutamate => N-Acetyl-L-glutamate. Acetyl-CoA + L-Glutamate <=> CoA + N-Acetyl-L-glutamate (R00259, EC 2.3.1.1). Catalysed by amino-acid N-acetyltransferase: argA (QYQ96_02835); N-acetylglutamate synthase: QYQ96_14985, QYQ96_15150, QYQ96_15875, QYQ96_15915.
2) N-Acetyl-L-glutamate => N-Acetyl-L-glutamate 5-phosphate. ATP + N-Acetyl-L-glutamate <=> ADP + N-Acetyl-L-glutamate 5-phosphate (R02649, EC 2.7.2.8). Catalysed by acetylglutamate kinase: argB (QYQ96_01255).
3) N-Acetyl-L-glutamate 5-phosphate => N-Acetyl-L-glutamate 5-semialdehyde. N-Acetyl-L-glutamate 5-semialdehyde + Orthophosphate + NADP+ <=> N-Acetyl-L-glutamate 5-phosphate + NADPH + H+ (R03443, EC 1.2.1.38). Catalysed by N-acetyl-gamma-glutamyl-phosphate reductase: argC (QYQ96_01250).
4) N-Acetyl-L-glutamate 5-semialdehyde => N-Acetylornithine. N-Acetylornithine + 2-Oxoglutarate <=> N-Acetyl-L-glutamate 5-semialdehyde + L-Glutamate (R02283, EC 2.6.1.11). Catalysed by acetylornithine/N-succinyldiaminopimelate aminotransferase: QYQ96_01380.
5) N-Acetylornithine => L-Ornithine. N-Acetylornithine + H2O <=> Acetate + L-Ornithine (R00669, EC 3.5.1.16). Catalysed by acetylornithine deacetylase: argE (QYQ96_01245).

## Leucine biosynthesis, 2-oxoisovalerate => 2-oxoisocaproate (module M00432, complete in this genome)
1) 3-Methyl-2-oxobutanoic acid + Acetyl-CoA => alpha-Isopropylmalate. alpha-Isopropylmalate + CoA <=> Acetyl-CoA + 3-Methyl-2-oxobutanoic acid + H2O (R01213, EC 2.3.3.13). Catalysed by 2-isopropylmalate synthase: leuA (QYQ96_02045).
2) alpha-Isopropylmalate => (2R,3S)-3-Isopropylmalate. alpha-Isopropylmalate <=> 2-Isopropylmaleate + H2O (R03968, EC 4.2.1.33). Catalysed by 3-isopropylmalate/(R)-2-methylmalate dehydratase large subunit: leuC (QYQ96_02035); 3-isopropylmalate/(R)-2-methylmalate dehydratase small subunit: leuD (QYQ96_02030). Then: (2R,3S)-3-Isopropylmalate <=> 2-Isopropylmaleate + H2O (R04001, EC 4.2.1.33). Catalysed by 3-isopropylmalate/(R)-2-methylmalate dehydratase large subunit: leuC; 3-isopropylmalate/(R)-2-methylmalate dehydratase small subunit: leuD.
3) (2R,3S)-3-Isopropylmalate => 4-Methyl-2-oxopentanoate. (2R,3S)-3-Isopropylmalate + NAD+ <=> (2S)-2-Isopropyl-3-oxosuccinate + NADH + H+ (R04426, EC 1.1.1.85). Catalysed by 3-isopropylmalate dehydrogenase: leuB (QYQ96_02040). Then: 4-Methyl-2-oxopentanoate + CO2 <=> (2S)-2-Isopropyl-3-oxosuccinate (R01652). Non-enzymatic.

## Ectoine biosynthesis, aspartate => ectoine (module M00033, complete in this genome)
1) L-Aspartate => 4-Phospho-L-aspartate. ATP + L-Aspartate <=> ADP + 4-Phospho-L-aspartate (R00480, EC 2.7.2.4). Catalysed by aspartate kinase: QYQ96_11135, lysC (QYQ96_11830), QYQ96_16470.
2) 4-Phospho-L-aspartate => L-Aspartate 4-semialdehyde. L-Aspartate 4-semialdehyde + Orthophosphate + NADP+ <=> 4-Phospho-L-aspartate + NADPH + H+ (R02291, EC 1.2.1.11). Catalysed by aspartate-semialdehyde dehydrogenase: QYQ96_03910, asd (QYQ96_04255).
3) L-Aspartate 4-semialdehyde => L-2,4-Diaminobutanoate. L-Glutamate + L-Aspartate 4-semialdehyde <=> 2-Oxoglutarate + L-2,4-Diaminobutanoate (R06977, EC 2.6.1.76). Catalysed by diaminobutyrate-2-oxoglutarate transaminase: QYQ96_06070, ectB (QYQ96_16480).
4) L-2,4-Diaminobutanoate => N(gamma)-Acetyldiaminobutyrate. L-2,4-Diaminobutanoate + Acetyl-CoA <=> N(gamma)-Acetyldiaminobutyrate + CoA (R06978, EC 2.3.1.178). Catalysed by L-2,4-diaminobutyric acid acetyltransferase: ectA (QYQ96_16485).
5) N(gamma)-Acetyldiaminobutyrate => Ectoine. N(gamma)-Acetyldiaminobutyrate <=> H2O + Ectoine (R06979, EC 4.2.1.108). Catalysed by L-ectoine synthase: QYQ96_16475.

## Pyruvate oxidation, pyruvate => acetyl-CoA (module M00307, complete in this genome)
1) Pyruvate + Thiamin diphosphate => 2-(alpha-Hydroxyethyl)thiamine diphosphate. Pyruvate + Thiamin diphosphate <=> 2-(alpha-Hydroxyethyl)thiamine diphosphate + CO2 (R00014, EC 1.2.4.1, 2.2.1.6). Catalysed by pyruvate dehydrogenase E1 component: aceE (QYQ96_02410); acetolactate synthase I/II/III large subunit: ilvG, QYQ96_02075; acetolactate synthase I/III small subunit: ilvN; acetolactate synthase II small subunit: ilvM.
2) 2-(alpha-Hydroxyethyl)thiamine diphosphate + Enzyme N6-(lipoyl)lysine <=> [Dihydrolipoyllysine-residue acetyltransferase] S-acetyldihydrolipoyllysine + Thiamin diphosphate (R03270, EC 1.2.4.1). Catalysed by pyruvate dehydrogenase E1 component: aceE.
3) [Dihydrolipoyllysine-residue acetyltransferase] S-acetyldihydrolipoyllysine => Acetyl-CoA + Enzyme N6-(dihydrolipoyl)lysine. Acetyl-CoA + Enzyme N6-(dihydrolipoyl)lysine <=> CoA + [Dihydrolipoyllysine-residue acetyltransferase] S-acetyldihydrolipoyllysine (R02569, EC 2.3.1.12). Catalysed by pyruvate dehydrogenase E2 component (dihydrolipoyllysine-residue acetyltransferase): aceF (QYQ96_02415).
- Alternative to steps 1-3: Pyruvate => Acetyl-CoA. Pyruvate + CoA + NAD+ <=> Acetyl-CoA + CO2 + NADH + H+ (R00209, EC 1.2.1.104). Catalysed by pyruvate dehydrogenase E1 component: aceE; dihydrolipoyl dehydrogenase: QYQ96_01275, lpdA (QYQ96_02420); pyruvate dehydrogenase E2 component (dihydrolipoyllysine-residue acetyltransferase): aceF. Alternatively: 2 Reduced ferredoxin + Acetyl-CoA + CO2 + 2 H+ <=> 2 Oxidized ferredoxin + Pyruvate + CoA (R01196, EC 1.2.7.1). Catalysed by pyruvate-ferredoxin/flavodoxin oxidoreductase: nifJ (QYQ96_14585). Alternatively: Pyruvate + CoA + Oxidized flavodoxin <=> Acetyl-CoA + CO2 + Reduced flavodoxin (R10866, EC 1.2.8.1). Catalysed by pyruvate-ferredoxin/flavodoxin oxidoreductase: nifJ.
4) Enzyme N6-(dihydrolipoyl)lysine => Enzyme N6-(lipoyl)lysine. Enzyme N6-(dihydrolipoyl)lysine + NAD+ <=> Enzyme N6-(lipoyl)lysine + NADH + H+ (R07618, EC 1.8.1.4). Catalysed by dihydrolipoyl dehydrogenase: QYQ96_01275, lpdA.

## Isoleucine biosynthesis, pyruvate => 2-oxobutanoate (module M00535, partly present)
1) Pyruvate => (R)-2-Methylmalate. Reaction R07399. No gene is listed for this step.
2) (R)-2-Methylmalate => 2-Methylmaleate. (R)-2-Methylmalate <=> 2-Methylmaleate + H2O (R03896, EC 4.2.1.35). Catalysed by 3-isopropylmalate/(R)-2-methylmalate dehydratase large subunit: leuC; 3-isopropylmalate/(R)-2-methylmalate dehydratase small subunit: leuD.
3) 2-Methylmaleate => D-erythro-3-Methylmalate. 2-Methylmaleate + H2O <=> D-erythro-3-Methylmalate (R03898, EC 4.2.1.35). Catalysed by 3-isopropylmalate/(R)-2-methylmalate dehydratase large subunit: leuC; 3-isopropylmalate/(R)-2-methylmalate dehydratase small subunit: leuD.
4) D-erythro-3-Methylmalate => 2-Oxobutanoate. 2-Oxobutanoate + CO2 + NADH + H+ <=> D-erythro-3-Methylmalate + NAD+ (R00994, EC 1.1.1.85). Catalysed by 3-isopropylmalate dehydrogenase: leuB.

## Further reactions
- 2-Oxoglutarate <=> L-Glutamate. L-Alanine + 2-Oxoglutarate <=> Pyruvate + L-Glutamate (R00258, EC 2.6.1.2). Catalysed by alanine-synthesizing transaminase: QYQ96_04555.
- Links 2-Oxoglutarate + L-Phenylalanine and L-Glutamate + Phenylpyruvate. L-Phenylalanine + 2-Oxoglutarate <=> Phenylpyruvate + L-Glutamate (R00694, EC 2.6.1.1). Catalysed by aspartate aminotransferase: QYQ96_14660.
- Links 2-Oxoglutarate + L-Tyrosine and L-Glutamate + 3-(4-Hydroxyphenyl)pyruvate. L-Tyrosine + 2-Oxoglutarate <=> 3-(4-Hydroxyphenyl)pyruvate + L-Glutamate (R00734, EC 2.6.1.1). Catalysed by aspartate aminotransferase: QYQ96_14660.
- 2-Oxoglutarate => Succinyl-CoA. 2-Oxoglutarate + CoA + NAD+ <=> Succinyl-CoA + CO2 + NADH + H+ (R08549, EC 1.2.1.105). Catalysed by 2-oxoglutarate dehydrogenase E1 component: sucA (QYQ96_04000); dihydrolipoyl dehydrogenase: QYQ96_01275, lpdA; 2-oxoglutarate dehydrogenase E2 component (dihydrolipoamide succinyltransferase): odhB (QYQ96_04005).
- 2-Oxoadipate => Glutaryl-CoA. 2-Oxoadipate + CoA + NAD+ <=> Glutaryl-CoA + CO2 + NADH + H+ (R01933, EC 1.2.1.-). Catalysed by dihydrolipoyl dehydrogenase: QYQ96_01275, lpdA; 2-oxoglutarate dehydrogenase E2 component (dihydrolipoamide succinyltransferase): odhB.
- 3-Methyl-2-oxobutanoic acid => 2-Methylpropanoyl-CoA. 3-Methyl-2-oxobutanoic acid + CoA + NAD+ <=> 2-Methylpropanoyl-CoA + CO2 + NADH + H+ (R01210, EC 1.2.1.25). Catalysed by dihydrolipoyl dehydrogenase: QYQ96_01275, lpdA.
- 2-Oxobutanoate <=> (S)-2-Aminobutanoate. (S)-2-Aminobutanoate + 2-Oxoglutarate <=> 2-Oxobutanoate + L-Glutamate (R10991, EC 2.6.1.42). Catalysed by branched-chain amino acid aminotransferase: ilvE.
- (S)-3-Methyl-2-oxopentanoic acid => (S)-2-Methylbutanoyl-CoA. (S)-3-Methyl-2-oxopentanoic acid + CoA + NAD+ <=> (S)-2-Methylbutanoyl-CoA + CO2 + NADH + H+ (R03171, EC 1.2.1.25). Catalysed by dihydrolipoyl dehydrogenase: QYQ96_01275, lpdA.
- Oxaloacetate <=> L-Aspartate. L-Aspartate + 2-Oxoglutarate <=> Oxaloacetate + L-Glutamate (R00355, EC 2.6.1.1). Catalysed by aspartate aminotransferase: QYQ96_14660.
- alpha-Isopropylmalate => (2R,3S)-3-Isopropylmalate. (2R,3S)-3-Isopropylmalate <=> alpha-Isopropylmalate (R10170, EC 4.2.1.33). Catalysed by 3-isopropylmalate/(R)-2-methylmalate dehydratase large subunit: leuC; 3-isopropylmalate/(R)-2-methylmalate dehydratase small subunit: leuD.
- (2R,3S)-3-Isopropylmalate => 4-Methyl-2-oxopentanoate. (2R,3S)-3-Isopropylmalate + NAD+ <=> 4-Methyl-2-oxopentanoate + CO2 + NADH + H+ (R10052, EC 1.1.1.85). Catalysed by 3-isopropylmalate dehydrogenase: leuB.
- 4-Methyl-2-oxopentanoate <=> L-Leucine. L-Leucine + 2-Oxoglutarate <=> 4-Methyl-2-oxopentanoate + L-Glutamate (R01090, EC 2.6.1.42). Catalysed by branched-chain amino acid aminotransferase: ilvE.
- 4-Methyl-2-oxopentanoate => 3-Methylbutanoyl-CoA. 4-Methyl-2-oxopentanoate + CoA + NAD+ <=> 3-Methylbutanoyl-CoA + CO2 + NADH + H+ (R01651, EC 1.2.1.25). Catalysed by dihydrolipoyl dehydrogenase: QYQ96_01275, lpdA.
- L-Alanine <=> Pyruvate. L-Alanine + Glyoxylate <=> Pyruvate + Glycine (R00369, EC 2.6.1.44). Catalysed by alanine-glyoxylate transaminase / serine-glyoxylate transaminase / serine-pyruvate transaminase: QYQ96_11825.
- 2-(2'-Methylthio)ethylmalic acid <=> 3-(2'-Methylthio)ethylmalic acid (R08620, EC 4.2.1.170). Catalysed by 3-isopropylmalate/(R)-2-methylmalate dehydratase large subunit: leuC.
- Links 2-Oxo-5-methylthiopentanoic acid and Homomethionine. 2-Oxo-5-methylthiopentanoic acid + L-Amino acid <=> Homomethionine + 2-Oxo acid (R08622, EC 2.6.1.-). Catalysed by branched-chain amino acid aminotransferase: ilvE.
- 2-(3'-Methylthio)propylmalic acid <=> 3-(3'-Methylthio)propylmalic acid (R08624, EC 4.2.1.170). Catalysed by 3-isopropylmalate/(R)-2-methylmalate dehydratase large subunit: leuC.
- Links 2-Oxo-6-methylthiohexanoic acid and Dihomomethionine. 2-Oxo-6-methylthiohexanoic acid + L-Amino acid <=> Dihomomethionine + 2-Oxo acid (R08626, EC 2.6.1.-). Catalysed by branched-chain amino acid aminotransferase: ilvE.
- 2-(4'-Methylthio)butylmalic acid <=> 3-(4'-Methylthio)butylmalic acid (R08628, EC 4.2.1.170). Catalysed by 3-isopropylmalate/(R)-2-methylmalate dehydratase large subunit: leuC.
- 2-(5'-Methylthio)pentylmalic acid <=> 3-(5'-Methylthio)pentylmalic acid (R08634, EC 4.2.1.170). Catalysed by 3-isopropylmalate/(R)-2-methylmalate dehydratase large subunit: leuC.
- 2-(6'-Methylthio)hexylmalic acid <=> 3-(6'-Methylthio)hexylmalic acid (R08641, EC 4.2.1.170). Catalysed by 3-isopropylmalate/(R)-2-methylmalate dehydratase large subunit: leuC.
- 2-(7'-Methylthio)heptylmalic acid <=> 3-(7'-Methylthio)heptylmalic acid (R08645, EC 4.2.1.170). Catalysed by 3-isopropylmalate/(R)-2-methylmalate dehydratase large subunit: leuC.

## Modules complete in this genome
- Valine/isoleucine biosynthesis, pyruvate => valine / 2-oxobutanoate => isoleucine (M00019)
- Ornithine biosynthesis, glutamate => ornithine (M00028)
- Ectoine biosynthesis, aspartate => ectoine (M00033)
- Citrate cycle, first carbon oxidation, oxaloacetate => 2-oxoglutarate (M00010)
- Citrate cycle, second carbon oxidation, 2-oxoglutarate => oxaloacetate (M00011)
- Leucine biosynthesis, 2-oxoisovalerate => 2-oxoisocaproate (M00432)
- Pyruvate oxidation, pyruvate => acetyl-CoA (M00307)
